One subsystem of AGORA2 Helicobacter pylori PeCan4, a genome-scale metabolic model of Helicobacter pylori PeCan4, version 2.01: 3 reactions and 2 genes.
Reactions are grouped by the subsystem they have in other AGORA2 strains.

reaction | equation | compartment | EC | gene rule | PMID
6, 7-Dihydropteridine Reductase | 6,7-dihydrobiopterin + H+ + NADH → NAD+ + 5,6,7,8-tetrahydrobiopterin | cytoplasm | 1.5.1.34 | HPPC_RS04625 | -
GTP Cyclohydrolase I | GTP + H2O → 7,8-dihydroneopterin 3-triphosphate(4-) + Formate + H+ | cytoplasm | 3.5.4.16 | 765963.4.948_1.peg | -
NADPH:6, 7-Dihydropteridine Oxidoreductase Ec:1.5.1.34 | 6,7-dihydrobiopterin + H+ + NADPH → NADP+ + 5,6,7,8-tetrahydrobiopterin | cytoplasm | - | HPPC_RS04625 | -

Genes: HPPC_RS04625, 765963.4.948_1.peg

Subsystem: Tetrahydrobiopterin metabolism